Metabolism of xenobiotics by cytochrome P450 in Lachnospiraceae bacterium CIM:MAG 844 / Firmicutes bacterium CAG:95 (metagenomic species pangenome msp_0060)
Subsystem of Gut microbiome atlas model msp_0060, a genome-scale metabolic model of Lachnospiraceae bacterium CIM:MAG 844 / Firmicutes bacterium CAG:95 (metagenomic species pangenome msp_0060). It holds 3 reactions.
The model file names no subsystems; reactions are grouped by the subsystem or pathway that their identifiers have in BiGG, VMH, KEGG or MetaCyc, so a group may be only a fragment of its pathway.

- NADP + 1,2-Dihydronaphthalene-1,2-diol -> NADPH + H+ + 1,2-Naphthalenediol in the cytosol. 1,2-Dihydronaphthalene-1,2-diol dehydrogenase (EC 1.3.1.20), no gene assigned.
- NADH + H+ + Chloral hydrate -> H2O + NAD + Trichloroethanol in the cytosol. Trichloroethanol:NAD+ oxidoreductase (EC 1.1.1.1), no gene assigned.
- UDPglucuronate + Trichloroethanol <-> UDP + Urochloralic acid in the cytosol. UDP-glucuronate beta-D-glucuronosyltransferase (EC 2.4.1.17), no gene assigned.